One subsystem of AGORA2 Streptococcus agalactiae CCUG 47293, a genome-scale metabolic model of Streptococcus agalactiae CCUG 47293, version 2.01: 130 reactions and 40 genes.

1. 14-methyl-hexa-decanoyl-ACP[acyl-carrier-protein] transferase, EC 2.3.1.180
   14-methyl-hexa-decanoyl-ACP + Coenzyme A ⇌ acyl carrier protein + fa12coa,Anteiso-C17:0 CoA Anteisoheptadecanoyl-CoA  (cytosol)
   Genes: fabD [WP_001044779.1] or SAG0076_RS117740
   MetaNetX MNXR53361

2. 2-methylbutanoyl-CoA[acyl-carrier-protein] transferase, EC 2.3.1.180
   2-methylbutanoyl-CoA(4-) + acyl carrier protein ⇌ 2-methylbutanoyl-ACP,2-methylbutyryl-ACP + Coenzyme A  (cytosol)
   Genes: SAG0076_RS117740 or fabD [WP_001044779.1]
   MetaNetX MNXR53357

3. 12-methyl-tetra-decanoyl-ACP[acyl-carrier-protein] transferase, EC 2.3.1.180
   12-methyl-tetra-decanoyl-ACP + Coenzyme A ⇌ acyl carrier protein + fa4coa,Anteiso-C15:0 CoA Anteisopentadecanoyl-CoA  (cytosol)
   Genes: fabD [WP_001044779.1] or SAG0076_RS117740
   MetaNetX MNXR53360

4. 2-methylpropionyl-CoA[acyl-carrier-protein] transferase, EC 2.3.1.180
   acyl carrier protein + isobutyryl-CoA(4-) ⇌ 2-methylpropionyl-ACP,isobutyryl-ACP + Coenzyme A  (cytosol)
   Genes: fabD [WP_001044779.1] or SAG0076_RS117740
   MetaNetX MNXR53359

5. 14-methyl-pentadecanoyl-ACP[acyl-carrier-protein] transferase, EC 2.3.1.180
   14-methyl-pentadecanoyl-ACP + Coenzyme A ⇌ acyl carrier protein + fa6coa,Iso-C16:0 CoA Isohexadecanoyl-CoA  (cytosol)
   Genes: SAG0076_RS117740 or fabD [WP_001044779.1]
   MetaNetX MNXR53365

6. 15-methyl-hexa-decanoyl-ACP[acyl-carrier-protein] transferase, EC 2.3.1.180
   15-methyl-hexa-decanoyl-ACP + Coenzyme A ⇌ acyl carrier protein + fa11coa, Iso-C17:0 CoA Isoheptadecanoyl-CoA  (cytosol)
   Genes: SAG0076_RS117740 or fabD [WP_001044779.1]
   MetaNetX MNXR53363

7. 13-methyl-tetra-decanoyl-ACP[acyl-carrier-protein] transferase, EC 2.3.1.180
   13-methyl-tetra-decanoyl-ACP + Coenzyme A ⇌ acyl carrier protein + fa3coa,Iso-C15:0 CoA Isopentadecanoyl-CoA  (cytosol)
   Genes: SAG0076_RS117740 or fabD [WP_001044779.1]
   MetaNetX MNXR53362

8. 12-methyl-tridecanoyl-ACP[acyl-carrier-protein] transferase, EC 2.3.1.180
   12-methyl-tridecanoyl-ACP + Coenzyme A ⇌ acyl carrier protein + fa1coa,Iso-C14:0 CoA Isotetradecanoyl-CoA  (cytosol)
   Genes: fabD [WP_001044779.1] or SAG0076_RS117740
   MetaNetX MNXR53364

9. 3-methylbutanoyl-CoA[acyl-carrier-protein] transferase, EC 2.3.1.180
   acyl carrier protein + Isovaleryl-CoA ⇌ 3-methylbutanoyl-ACP,isovaleryl-ACP + Coenzyme A  (cytosol)
   Genes: fabD [WP_001044779.1] or SAG0076_RS117740
   MetaNetX MNXR53358

10. hexadecanoyl-ACP[acyl-carrier-protein] transferase, EC 2.3.1.180
   Coenzyme A + Palmitoyl-ACP (n-C16:0ACP) ⇌ acyl carrier protein + Palmitoyl-CoA (n-C16:0CoA)  (cytosol)
   Genes: SAG0076_RS117740 or fabD [WP_001044779.1]
   MetaNetX MNXR78083

11. stearyl-ACP[acyl-carrier-protein] transferase, EC 2.3.1.180
   Coenzyme A + Octadecanoyl-ACP (n-C18:0ACP) ⇌ acyl carrier protein + Stearoyl-CoA (n-C18:0CoA)  (cytosol)
   Genes: SAG0076_RS117740 or fabD [WP_001044779.1]
   MetaNetX MNXR53368

12. tetradecanoyl-ACP[acyl-carrier-protein] transferase, EC 2.3.1.180
   Coenzyme A + Myristoyl-ACP (n-C14:0ACP) ⇌ acyl carrier protein + Tetradecanoyl-CoA (n-C14:0CoA)  (cytosol)
   Genes: fabD [WP_001044779.1] or SAG0076_RS117740
   MetaNetX MNXR53366

13. myristoyl-1-acylglycerol-3-phosphate O-acyltransferase, EC 2.3.1.51
   1-tetradecanoyl-sn-glycerol 3-phosphate + Tetradecanoyl-CoA (n-C14:0CoA) → Coenzyme A + 1,2-ditetradecanoyl-sn-glycerol 3-phosphate  (cytosol)
   Genes: SAG0076_RS112840
   MetaNetX MNXR94333

14. CDP-diacylglycerol synthetase (n-C14:0), EC 2.7.7.41
   CTP + proton + 1,2-ditetradecanoyl-sn-glycerol 3-phosphate → CDP-1,2-ditetradecanoylglycerol + Diphosphate  (cytosol)
   Genes: SAG0076_RS111985 or WP_000664683.1
   MetaNetX MNXR82152

15. Phosphatidylglycerol synthase (n-C14:0), EC 2.7.8.5
   CDP-1,2-ditetradecanoylglycerol + Glycerol 3-phosphate → CMP + proton + Phosphatidylglycerophosphate (ditetradecanoyl, n-C14:0)  (cytosol)
   Genes: WP_000239224.1 or SAG0076_RS120005
   MetaNetX MNXR69693

16. phosphatidylglycerol phosphate phosphatase (n-C14:0), EC 3.1.3.27
   Water + Phosphatidylglycerophosphate (ditetradecanoyl, n-C14:0) → Phosphatidylglycerol (ditetradecanoyl, n-C14:0) + hydrogenphosphate  (cytosol)
   Genes: SAG0076_RS111255
   MetaNetX MNXR94243

17. myristoyl-cardiolipin synthase, EC 2.7.8.-
   2 Phosphatidylglycerol (ditetradecanoyl, n-C14:0) ⇌ cardiolipin (tetratetradecanoyl, n-C14:0) + Glycerol  (cytosol)
   Genes: SAG0076_RS115865
   MetaNetX MNXR94338

18. palmitoyl-cardiolipin synthase, EC 2.7.8.-
   2 Phosphatidylglycerol (dihexadecanoyl, n-C16:0) ⇌ cardiolipin (tetrahexadecanoyl, n-C16:0) + Glycerol  (cytosol)
   Genes: SAG0076_RS115865
   MetaNetX MNXR80553

19. stearoyl-cardiolipin synthase, EC 2.7.8.-
   2 Phosphatidylglycerol (dioctadecanoyl, n-C18:0) ⇌ cardiolipin (tetraoctadecanoyl, n-C18:0) + Glycerol  (cytosol)
   Genes: SAG0076_RS115865
   MetaNetX MNXR80555

20. anteisopentadecanoyl-cardiolipin synthase, EC 2.7.8.-
   2 Phosphatidylglycerol (12-methyl-tetradecanoyl, anteiso-C15) ⇌ cardiolipin (12-methyl-tetradecanoyl, anteiso-C15) + Glycerol  (cytosol)
   Genes: SAG0076_RS115865
   MetaNetX MNXR80560

21. anteisoheptadecanoyl-cardiolipin synthase, EC 2.7.8.-
   2 Phosphatidylglycerol (14-methyl-hexadecanoyl, anteiso-C17) ⇌ cardiolipin (14-methyl-hexadecanoyl, anteiso-C17) + Glycerol  (cytosol)
   Genes: SAG0076_RS115865
   MetaNetX MNXR80557

22. isotetradecanoyl-cardiolipin synthase, EC 2.7.8.-
   2 Phosphatidylglycerol (12-methyltridecanoyl, iso-C14) ⇌ cardiolipin (12-methyl-tridecanoyl, iso-C14) + Glycerol  (cytosol)
   Genes: SAG0076_RS115865
   MetaNetX MNXR80558

23. isopentadecanoyl-cardiolipin synthase, EC 2.7.8.-
   2 Phosphatidylglycerol (13-methyltetradecanoyl, iso-C15) ⇌ cardiolipin (13-methyl-tetradecanoyl, iso-C15) + Glycerol  (cytosol)
   Genes: SAG0076_RS115865
   MetaNetX MNXR80559

24. isohexadecanoyl-cardiolipin synthase, EC 2.7.8.-
   2 Phosphatidylglycerol (14-methylpentadecanoyl, iso-C16) ⇌ cardiolipin (14-methyl-pentadecanoyl, iso-C16) + Glycerol  (cytosol)
   Genes: SAG0076_RS115865
   MetaNetX MNXR80561

25. isoheptadecanoyl-cardiolipin synthase, EC 2.7.8.-
   2 Phosphatidylglycerol (15-methyl-hexadecanoyl, iso-C17) ⇌ cardiolipin (15-methyl-hexadecanoyl, iso-C17) + Glycerol  (cytosol)
   Genes: SAG0076_RS115865
   MetaNetX MNXR80556

26. Glycerol dehydrogenase, EC 1.1.1.6
   Glycerol + Nicotinamide adenine dinucleotide → glycerone + proton + Nicotinamide adenine dinucleotide - reduced  (cytosol)
   Genes: (QOR44_RS01865 [WP_000862118.1] or SAG0076_RS116545 or SAG0076_RS118450 or QOR44_RS09470 [WP_000210838.1]) or (QOR44_RS09470 [WP_000210838.1] or QOR44_RS01865 [WP_000862118.1] or SAG0076_RS116545 or SAG0076_RS118450)
   MetaNetX MNXR69172

27. Glycerol Kinase, EC 2.7.1.30
   ATP + Glycerol → ADP + Glycerol 3-phosphate + proton  (cytosol)
   Genes: glpK [WP_000093527.1] or SAG0076_RS118160
   Rhea 21647; KEGG R00847; MetaNetX MNXR100348

28. glycerol-3-phosphate acyltransferase (C12:0), EC 2.3.1.15
   Dodecanoyl-ACP (n-C12:0ACP) + Glycerol 3-phosphate → 1-acyl-sn-glycerol 3-phosphate(2-) + acyl carrier protein  (cytosol)
   Genes: WP_001021324.1 or (SAG0076_RS116380 and SAG0076_RS113765)
   MetaNetX MNXR55513

29. 1-tetradecanoyl-sn-glycerol 3-phosphate O-acyltransferase (n-C12:0), EC 2.3.1.51
   1-acyl-sn-glycerol 3-phosphate(2-) + Dodecanoyl-ACP (n-C12:0ACP) → acyl carrier protein + 1,2-didodecanoyl-sn-glycerol 3-phosphate  (cytosol)
   Genes: SAG0076_RS112840
   MetaNetX MNXR68311

30. CDP-diacylglycerol synthetase (n-C12:0), EC 2.7.7.41
   CTP + proton + 1,2-didodecanoyl-sn-glycerol 3-phosphate → CDP-1,2-didodecanoylglycerol + Diphosphate  (cytosol)
   Genes: WP_000664683.1 or SAG0076_RS111985
   MetaNetX MNXR68647

31. Phosphatidylglycerol synthase (n-C12:0), EC 2.7.8.5
   CDP-1,2-didodecanoylglycerol + Glycerol 3-phosphate → CMP + proton + Phosphatidylglycerophosphate (didodecanoyl, n-C12:0)  (cytosol)
   Genes: WP_000239224.1 or SAG0076_RS120005
   MetaNetX MNXR69692

32. phosphatidylglycerol phosphate phosphatase (n-C14:0), EC 3.1.3.27
   Water + Phosphatidylglycerophosphate (didodecanoyl, n-C12:0) → Phosphatidylglycerol (didodecanoyl, n-C12:0) + hydrogenphosphate  (cytosol)
   Genes: SAG0076_RS111255
   MetaNetX MNXR69680

33. glycerol-3-phosphate acyltransferase (C14:0), EC 2.3.1.15
   Glycerol 3-phosphate + Myristoyl-ACP (n-C14:0ACP) → 1-tetradecanoyl-sn-glycerol 3-phosphate + acyl carrier protein  (cytosol)
   Genes: WP_001021324.1 or (SAG0076_RS116380 and SAG0076_RS113765)
   MetaNetX MNXR69065

34. 1-tetradecanoyl-sn-glycerol 3-phosphate O-acyltransferase (n-C14:0), EC 2.3.1.51
   1-tetradecanoyl-sn-glycerol 3-phosphate + Myristoyl-ACP (n-C14:0ACP) → acyl carrier protein + 1,2-ditetradecanoyl-sn-glycerol 3-phosphate  (cytosol)
   Genes: SAG0076_RS112840
   MetaNetX MNXR81582

35. glycerol-3-phosphate acyltransferase (C14:1), EC 2.3.1.15
   Glycerol 3-phosphate + cis-tetradec-7-enoyl-[acyl-carrier protein] (n-C14:1) → 1-tetradec-7-enoyl-sn-glycerol 3-phosphate + acyl carrier protein  (cytosol)
   Genes: WP_001021324.1 or (SAG0076_RS113765 and SAG0076_RS116380)
   MetaNetX MNXR69066

36. 1-tetradec-7-enoyl-sn-glycerol 3-phosphate O-acyltransferase (n-C14:1), EC 2.3.1.51
   1-tetradec-7-enoyl-sn-glycerol 3-phosphate + cis-tetradec-7-enoyl-[acyl-carrier protein] (n-C14:1) → acyl carrier protein + 1,2-ditetradec-7-enoyl-sn-glycerol 3-phosphate  (cytosol)
   Genes: SAG0076_RS112840
   MetaNetX MNXR68313

37. CDP-diacylglycerol synthetase (n-C14:1), EC 2.7.7.41
   CTP + proton + 1,2-ditetradec-7-enoyl-sn-glycerol 3-phosphate → CDP-1,2-ditetradec-7-enoylglycerol + Diphosphate  (cytosol)
   Genes: WP_000664683.1 or SAG0076_RS111985
   MetaNetX MNXR68649

38. Phosphatidylglycerol synthase (n-C14:1), EC 2.7.8.5
   CDP-1,2-ditetradec-7-enoylglycerol + Glycerol 3-phosphate → CMP + proton + Phosphatidylglycerophosphate (ditetradec-7-enoyl, n-C14:1)  (cytosol)
   Genes: SAG0076_RS120005 or WP_000239224.1
   MetaNetX MNXR69694

39. phosphatidylglycerol phosphate phosphatase (n-C14:1), EC 3.1.3.27
   Water + Phosphatidylglycerophosphate (ditetradec-7-enoyl, n-C14:1) → Phosphatidylglycerol (ditetradec-7-enoyl, n-C14:1) + hydrogenphosphate  (cytosol)
   Genes: SAG0076_RS111255
   MetaNetX MNXR94244

40. glycerol-3-phosphate acyltransferase (C16:0), EC 2.3.1.15
   Glycerol 3-phosphate + Palmitoyl-ACP (n-C16:0ACP) → 1-hexadecanoyl-sn-glycerol 3-phosphate + acyl carrier protein  (cytosol)
   Genes: WP_001021324.1 or (SAG0076_RS116380 and SAG0076_RS113765)
   MetaNetX MNXR69067

41. palmitoyl-1-acylglycerol-3-phosphate O-acyltransferase, EC 2.3.1.51
   1-hexadecanoyl-sn-glycerol 3-phosphate + Palmitoyl-CoA (n-C16:0CoA) → Coenzyme A + 1,2-dihexadecanoyl-sn-glycerol 3-phosphate  (cytosol)
   Genes: SAG0076_RS112840
   MetaNetX MNXR94332

42. CDP-diacylglycerol synthetase (n-C16:0), EC 2.7.7.41
   CTP + proton + 1,2-dihexadecanoyl-sn-glycerol 3-phosphate → CDP-1,2-dihexadecanoylglycerol + Diphosphate  (cytosol)
   Genes: WP_000664683.1 or SAG0076_RS111985
   MetaNetX MNXR82153

43. Phosphatidylglycerol synthase (n-C16:0), EC 2.7.8.5
   CDP-1,2-dihexadecanoylglycerol + Glycerol 3-phosphate → CMP + proton + Phosphatidylglycerophosphate (dihexadecanoyl, n-C16:0)  (cytosol)
   Genes: WP_000239224.1 or SAG0076_RS120005
   MetaNetX MNXR69695

44. phosphatidylglycerol phosphate phosphatase (n-C16:0), EC 3.1.3.27
   Water + Phosphatidylglycerophosphate (dihexadecanoyl, n-C16:0) → Phosphatidylglycerol (dihexadecanoyl, n-C16:0) + hydrogenphosphate  (cytosol)
   Genes: SAG0076_RS111255
   MetaNetX MNXR69683

45. 1-hexadecanoyl-sn-glycerol 3-phosphate O-acyltransferase (n-C16:0), EC 2.3.1.51
   1-hexadecanoyl-sn-glycerol 3-phosphate + Palmitoyl-ACP (n-C16:0ACP) → acyl carrier protein + 1,2-dihexadecanoyl-sn-glycerol 3-phosphate  (cytosol)
   Genes: SAG0076_RS112840
   MetaNetX MNXR81583

46. glycerol-3-phosphate acyltransferase (C16:1), EC 2.3.1.15
   Glycerol 3-phosphate + cis-hexadec-9-enoyl-[acyl-carrier protein] (n-C16:1) → 1-hexadec-9-enoyl-sn-glycerol 3-phosphate + acyl carrier protein  (cytosol)
   Genes: WP_001021324.1 or (SAG0076_RS113765 and SAG0076_RS116380)
   MetaNetX MNXR82925

47. 1-hexadec-7-enoyl-sn-glycerol 3-phosphate O-acyltransferase (n-C16:1), EC 2.3.1.51
   1-hexadec-9-enoyl-sn-glycerol 3-phosphate + cis-hexadec-9-enoyl-[acyl-carrier protein] (n-C16:1) → acyl carrier protein + 1,2-dihexadec-9-enoyl-sn-glycerol 3-phosphate  (cytosol)
   Genes: SAG0076_RS112840
   MetaNetX MNXR81585

48. CDP-diacylglycerol synthetase (n-C16:1), EC 2.7.7.41
   CTP + proton + 1,2-dihexadec-9-enoyl-sn-glycerol 3-phosphate → CDP-1,2-dihexadec-9-enoylglycerol + Diphosphate  (cytosol)
   Genes: WP_000664683.1 or SAG0076_RS111985
   MetaNetX MNXR68652

49. Phosphatidylglycerol synthase (n-C16:1), EC 2.7.8.5
   CDP-1,2-dihexadec-9-enoylglycerol + Glycerol 3-phosphate → CMP + proton + Phosphatidylglycerophosphate (dihexadec-9-enoyl, n-C16:1)  (cytosol)
   Genes: SAG0076_RS120005 or WP_000239224.1
   MetaNetX MNXR69697

50. phosphatidylglycerol phosphate phosphatase (n-C16:1), EC 3.1.3.27
   Water + Phosphatidylglycerophosphate (dihexadec-9-enoyl, n-C16:1) → Phosphatidylglycerol (dihexadec-9-enoyl, n-C16:1) + hydrogenphosphate  (cytosol)
   Genes: SAG0076_RS111255
   MetaNetX MNXR69685

51. glycerol-3-phosphate acyltransferase (C18:0), EC 2.3.1.15
   Glycerol 3-phosphate + Octadecanoyl-ACP (n-C18:0ACP) → 1-octadecanoyl-sn-glycerol 3-phosphate + acyl carrier protein  (cytosol)
   Genes: WP_001021324.1 or (SAG0076_RS116380 and SAG0076_RS113765)
   MetaNetX MNXR82926

52. stearoyl-1-acylglycerol-3-phosphate O-acyltransferase, EC 2.3.1.51
   1-octadecanoyl-sn-glycerol 3-phosphate + Stearoyl-CoA (n-C18:0CoA) → Coenzyme A + 1,2-dioctadecanoyl-sn-glycerol 3-phosphate  (cytosol)
   Genes: SAG0076_RS112840
   MetaNetX MNXR94334

53. CDP-diacylglycerol synthetase (n-C18:0), EC 2.7.7.41
   CTP + proton + 1,2-dioctadecanoyl-sn-glycerol 3-phosphate → CDP-1,2-dioctadecanoylglycerol + Diphosphate  (cytosol)
   Genes: SAG0076_RS111985 or WP_000664683.1
   MetaNetX MNXR82154

54. Phosphatidylglycerol synthase (n-C18:0), EC 2.7.8.5
   CDP-1,2-dioctadecanoylglycerol + Glycerol 3-phosphate → CMP + proton + Phosphatidylglycerophosphate (dioctadecanoyl, n-C18:0)  (cytosol)
   Genes: SAG0076_RS120005 or WP_000239224.1
   MetaNetX MNXR69698

55. phosphatidylglycerol phosphate phosphatase (n-C18:0), EC 3.1.3.27
   Water + Phosphatidylglycerophosphate (dioctadecanoyl, n-C18:0) → Phosphatidylglycerol (dioctadecanoyl, n-C18:0) + hydrogenphosphate  (cytosol)
   Genes: SAG0076_RS111255
   MetaNetX MNXR69686

56. Phosphatidylserine syntase (n-C18:0), EC 2.7.8.8
   CDP-1,2-dioctadecanoylglycerol + L-serine → CMP + proton + phosphatidylserine (dioctadecanoyl, n-C18:0)  (cytosol)
   MetaNetX MNXR69817

57. Phosphatidylserine decarboxylase (n-C18:0), EC 4.1.1.65
   proton + phosphatidylserine (dioctadecanoyl, n-C18:0) → Carbon dioxide + phosphatidylethanolamine (dioctadecanoyl, n-C18:0)  (cytosol)
   MetaNetX MNXR69806

58. Phosphatidate phosphatase (n-C18:0), EC 3.1.3.4
   Water + 1,2-dioctadecanoyl-sn-glycerol 3-phosphate → 1,2-Diacyl-sn-glycerol (dioctadecanoyl, n-C18:0) + hydrogenphosphate  (cytosol)
   MetaNetX MNXR94236

59. diacylglycerol kinase (n-C18:0), EC 2.7.1.107
   1,2-Diacyl-sn-glycerol (dioctadecanoyl, n-C18:0) + ATP → ADP + proton + 1,2-dioctadecanoyl-sn-glycerol 3-phosphate  (cytosol)
   Genes: SAG0076_RS116960 or WP_000177414.1 or WP_000744293.1 or WP_000833762.1
   MetaNetX MNXR94183

60. 1-octadecanoyl-sn-glycerol 3-phosphate O-acyltransferase (n-C18:0), EC 2.3.1.51
   1-octadecanoyl-sn-glycerol 3-phosphate + Octadecanoyl-ACP (n-C18:0ACP) → acyl carrier protein + 1,2-dioctadecanoyl-sn-glycerol 3-phosphate  (cytosol)
   Genes: SAG0076_RS112840
   MetaNetX MNXR81586

61. glycerol-3-phosphate acyltransferase (C18:1), EC 2.3.1.15
   Glycerol 3-phosphate + cis-octadec-11-enoyl-[acyl-carrier protein] (n-C18:1) → 1-octadec-11-enoyl-sn-glycerol 3-phosphate + acyl carrier protein  (cytosol)
   Genes: WP_001021324.1 or (SAG0076_RS113765 and SAG0076_RS116380)
   MetaNetX MNXR82928

62. 1-octadec-7-enoyl-sn-glycerol 3-phosphate O-acyltransferase (n-C18:1), EC 2.3.1.51
   1-octadec-11-enoyl-sn-glycerol 3-phosphate + cis-octadec-11-enoyl-[acyl-carrier protein] (n-C18:1) → acyl carrier protein + 1,2-dioctadec-11-enoyl-sn-glycerol 3-phosphate  (cytosol)
   Genes: SAG0076_RS112840
   MetaNetX MNXR81588

63. CDP-diacylglycerol synthetase (n-C18:1), EC 2.7.7.41
   CTP + proton + 1,2-dioctadec-11-enoyl-sn-glycerol 3-phosphate → CDP-1,2-dioctadec-11-enoylglycerol + Diphosphate  (cytosol)
   Genes: SAG0076_RS111985 or WP_000664683.1
   MetaNetX MNXR68654

64. Phosphatidylglycerol synthase (n-C18:1), EC 2.7.8.5
   CDP-1,2-dioctadec-11-enoylglycerol + Glycerol 3-phosphate → CMP + proton + Phosphatidylglycerophosphate (dioctadec-11-enoyl, n-C18:1)  (cytosol)
   Genes: SAG0076_RS120005 or WP_000239224.1
   MetaNetX MNXR69699

65. phosphatidylglycerol phosphate phosphatase (n-C18:1), EC 3.1.3.27
   Water + Phosphatidylglycerophosphate (dioctadec-11-enoyl, n-C18:1) → Phosphatidylglycerol (dioctadec-11-enoyl, n-C18:1) + hydrogenphosphate  (cytosol)
   Genes: SAG0076_RS111255
   MetaNetX MNXR69687

66. anteisopentadecanoyl-glycerol-3-phosphate O-acyltransferase, EC 2.3.1.15
   fa4coa,Anteiso-C15:0 CoA Anteisopentadecanoyl-CoA + Glycerol 3-phosphate + proton → 1-anteisopentadecanoyl-sn-glycerol 3-phosphate (12-methyl-tetradecanoyl, anteiso-C15) + Coenzyme A  (cytosol)
   Genes: WP_001021324.1 or (SAG0076_RS116380 and SAG0076_RS113765)
   MetaNetX MNXR28666

67. anteisopentadecanoyl-1-acylglycerol-3-phosphate O-acyltransferase, EC 2.3.1.51
   1-anteisopentadecanoyl-sn-glycerol 3-phosphate (12-methyl-tetradecanoyl, anteiso-C15) + fa4coa,Anteiso-C15:0 CoA Anteisopentadecanoyl-CoA → Coenzyme A + proton + 1,2-dianteisopentadecanoyl-sn-glycerol 3-phosphate (12-methyl-tetradecanoyl, anteiso-C15)  (cytosol)
   Genes: SAG0076_RS112840
   MetaNetX MNXR28675

68. anteisopentadecanoyl-phosphatidate cytidylyltransferase, EC 2.7.7.41
   CTP + proton + 1,2-dianteisopentadecanoyl-sn-glycerol 3-phosphate (12-methyl-tetradecanoyl, anteiso-C15) → CDP-1,2-dianteisopentadecanoylglycerol (12-methyl-tetradecanoyl, anteiso-C15) + Diphosphate  (cytosol)
   Genes: SAG0076_RS111985 or WP_000664683.1
   MetaNetX MNXR80505

69. anteisopentadecanoyl-CDPdiacylglycerolsn-glycerol-3-phosphate 3-phosphatidyltransferase, EC 2.7.8.5
   CDP-1,2-dianteisopentadecanoylglycerol (12-methyl-tetradecanoyl, anteiso-C15) + Glycerol 3-phosphate → CMP + proton + Phosphatidylglycerophosphate (12-methyl-tetradecanoyl, anteiso-C15)  (cytosol)
   Genes: WP_000239224.1 or SAG0076_RS120005
   MetaNetX MNXR28720

70. anteisopentadecanoyl-Phosphatidylglycerophosphate phosphohydrolase, EC 3.1.3.27
   Water + Phosphatidylglycerophosphate (12-methyl-tetradecanoyl, anteiso-C15) → Phosphatidylglycerol (12-methyl-tetradecanoyl, anteiso-C15) + hydrogenphosphate  (cytosol)
   Genes: SAG0076_RS111255
   MetaNetX MNXR28726

71. anteisoheptadecanoyl-glycerol-3-phosphate O-acyltransferase, EC 2.3.1.15
   fa12coa,Anteiso-C17:0 CoA Anteisoheptadecanoyl-CoA + Glycerol 3-phosphate → 1-anteisoheptadecanoyl-sn-glycerol 3-phosphate (14-methyl-hexadecanoyl, anteiso-C17) + Coenzyme A  (cytosol)
   Genes: WP_001021324.1 or (SAG0076_RS113765 and SAG0076_RS116380)
   MetaNetX MNXR28663

72. anteisoheptadecanoyl-1-acylglycerol-3-phosphate O-acyltransferase, EC 2.3.1.51
   1-anteisoheptadecanoyl-sn-glycerol 3-phosphate (14-methyl-hexadecanoyl, anteiso-C17) + fa12coa,Anteiso-C17:0 CoA Anteisoheptadecanoyl-CoA → Coenzyme A + 1,2-dianteisoheptadecanoyl-sn-glycerol 3-phosphate (14-methyl-hexadecanoyl, anteiso-C17)  (cytosol)
   Genes: SAG0076_RS112840
   MetaNetX MNXR28671

73. anteisoheptadecanoyl-phosphatidate cytidylyltransferase, EC 2.7.7.41
   CTP + proton + 1,2-dianteisoheptadecanoyl-sn-glycerol 3-phosphate (14-methyl-hexadecanoyl, anteiso-C17) → CDP-1,2-dianteisoheptadecanoylglycerol (14-methyl-hexadecanoyl, anteiso-C17) + Diphosphate  (cytosol)
   Genes: SAG0076_RS111985 or WP_000664683.1
   MetaNetX MNXR80502

74. anteisoheptadecanoyl-CDPdiacylglycerolsn-glycerol-3-phosphate 3-phosphatidyltransferase, EC 2.7.8.5
   CDP-1,2-dianteisoheptadecanoylglycerol (14-methyl-hexadecanoyl, anteiso-C17) + Glycerol 3-phosphate → CMP + proton + Phosphatidylglycerophosphate (14-methyl-hexadecanoyl, anteiso-C17)  (cytosol)
   Genes: SAG0076_RS120005 or WP_000239224.1
   MetaNetX MNXR28717

75. anteisoheptadecanoyl-Phosphatidylglycerophosphate phosphohydrolase, EC 3.1.3.27
   Water + Phosphatidylglycerophosphate (14-methyl-hexadecanoyl, anteiso-C17) → Phosphatidylglycerol (14-methyl-hexadecanoyl, anteiso-C17) + hydrogenphosphate  (cytosol)
   Genes: SAG0076_RS111255
   MetaNetX MNXR28723

76. anteisoheptadecanoyl-CDPdiacylglycerol-serine O-phosphatidyltransferase, EC 2.7.8.8
   CDP-1,2-dianteisoheptadecanoylglycerol (14-methyl-hexadecanoyl, anteiso-C17) + L-serine → CMP + proton + Phosphatidylserine (14-methyl-hexadecanoyl, anteiso-C17)  (cytosol)
   MetaNetX MNXR28684

77. anteisoheptadecanoyl-phosphatidylserine decarboxylase, EC 4.1.1.65
   proton + Phosphatidylserine (14-methyl-hexadecanoyl, anteiso-C17) → Carbon dioxide + Phosphatidylethanolamine (14-methyl-hexadecanoyl, anteiso-C17)  (cytosol)
   MetaNetX MNXR28690

78. anteisoheptadecanoyl-phosphatidic acid phosphatase, EC 3.1.3.4
   Water + 1,2-dianteisoheptadecanoyl-sn-glycerol 3-phosphate (14-methyl-hexadecanoyl, anteiso-C17) → 1,2-Dianteisoheptadecanoyl-sn-glycerol + hydrogenphosphate  (cytosol)
   MetaNetX MNXR28696

79. anteisoheptadecanoyl-UDP-glucosyltransferase (monoglucosyl)
   1,2-Dianteisoheptadecanoyl-sn-glycerol + UDPglucose ⇌ proton + Monoglucosyl-1,2 dianteisoheptadecanoylglycerol + UDP  (cytosol)
   MetaNetX MNXR80529

80. anteisoheptadecanoyl-UDP-glucosyltransferase (diglucosyl)
   Monoglucosyl-1,2 dianteisoheptadecanoylglycerol + UDPglucose ⇌ Diglucosyl-1,2 dianteisoheptadecanoylglycerol + proton + UDP  (cytosol)
   MetaNetX MNXR80520

81. anteisoheptadecanoyl-Diacylglycerol kinase, EC 2.7.1.107
   1,2-Dianteisoheptadecanoyl-sn-glycerol + ATP → ADP + proton + 1,2-dianteisoheptadecanoyl-sn-glycerol 3-phosphate (14-methyl-hexadecanoyl, anteiso-C17)  (cytosol)
   Genes: WP_000177414.1 or WP_000744293.1 or WP_000833762.1 or SAG0076_RS116960
   MetaNetX MNXR28711

82. isotetradecanoyl-glycerol-3-phosphate O-acyltransferase, EC 2.3.1.15
   Glycerol 3-phosphate + proton + fa1coa,Iso-C14:0 CoA Isotetradecanoyl-CoA → 1-isotetradecanoyl-sn-glycerol 3-phosphate (12-methyl-tridecanoyl, iso-C14) + Coenzyme A  (cytosol)
   Genes: WP_001021324.1 or (SAG0076_RS113765 and SAG0076_RS116380)
   MetaNetX MNXR28664

83. isotetradecanoyl-1-acylglycerol-3-phosphate O-acyltransferase, EC 2.3.1.51
   1-isotetradecanoyl-sn-glycerol 3-phosphate (12-methyl-tridecanoyl, iso-C14) + fa1coa,Iso-C14:0 CoA Isotetradecanoyl-CoA → Coenzyme A + proton + 1,2-diisotetradecanoyl-sn-glycerol 3-phosphate (12-methyl-tridecanoyl, iso-C14)  (cytosol)
   Genes: SAG0076_RS112840
   MetaNetX MNXR28673

84. isotetradecanoyl-phosphatidate cytidylyltransferase, EC 2.7.7.41
   CTP + proton + 1,2-diisotetradecanoyl-sn-glycerol 3-phosphate (12-methyl-tridecanoyl, iso-C14) → CDP-1,2-diisotetradecanoylglycerol (12-methyl-tridecanoyl, iso-C14) + Diphosphate  (cytosol)
   Genes: SAG0076_RS111985 or WP_000664683.1
   MetaNetX MNXR80503

85. isotetradecanoyl-CDPdiacylglycerolsn-glycerol-3-phosphate 3-phosphatidyltransferase, EC 2.7.8.5
   CDP-1,2-diisotetradecanoylglycerol (12-methyl-tridecanoyl, iso-C14) + Glycerol 3-phosphate → CMP + proton + Phosphatidylglycerophosphate (12-methyltridecanoyl, iso-C14)  (cytosol)
   Genes: WP_000239224.1 or SAG0076_RS120005
   MetaNetX MNXR28718

86. isotetradecanoyl-Phosphatidylglycerophosphate phosphohydrolase, EC 3.1.3.27
   Water + Phosphatidylglycerophosphate (12-methyltridecanoyl, iso-C14) → Phosphatidylglycerol (12-methyltridecanoyl, iso-C14) + hydrogenphosphate  (cytosol)
   Genes: SAG0076_RS111255
   MetaNetX MNXR28724

87. isopentadecanoyl-glycerol-3-phosphate O-acyltransferase, EC 2.3.1.15
   Glycerol 3-phosphate + proton + fa3coa,Iso-C15:0 CoA Isopentadecanoyl-CoA → 1-isopentadecanoyl-sn-glycerol 3-phosphate (13-methyl-tetradecanoyl, iso-C15) + Coenzyme A  (cytosol)
   Genes: WP_001021324.1 or (SAG0076_RS113765 and SAG0076_RS116380)
   MetaNetX MNXR28665

88. isopentadecanoyl-1-acylglycerol-3-phosphate O-acyltransferase, EC 2.3.1.51
   1-isopentadecanoyl-sn-glycerol 3-phosphate (13-methyl-tetradecanoyl, iso-C15) + fa3coa,Iso-C15:0 CoA Isopentadecanoyl-CoA → Coenzyme A + proton + 1,2-diisopentadecanoyl-sn-glycerol 3-phosphate (13-methyl-tetradecanoyl, iso-C15)  (cytosol)
   Genes: SAG0076_RS112840
   MetaNetX MNXR28674

89. isopentadecanoyl-phosphatidate cytidylyltransferase, EC 2.7.7.41
   CTP + proton + 1,2-diisopentadecanoyl-sn-glycerol 3-phosphate (13-methyl-tetradecanoyl, iso-C15) → CDP-1,2-diisopentadecanoylglycerol (13-methyl-tetradecanoyl, iso-C15) + Diphosphate  (cytosol)
   Genes: WP_000664683.1 or SAG0076_RS111985
   MetaNetX MNXR80504

90. isopentadecanoyl-CDPdiacylglycerolsn-glycerol-3-phosphate 3-phosphatidyltransferase, EC 2.7.8.5
   CDP-1,2-diisopentadecanoylglycerol (13-methyl-tetradecanoyl, iso-C15) + Glycerol 3-phosphate → CMP + proton + Phosphatidylglycerophosphate (13-methyltetradecanoyl, iso-C15)  (cytosol)
   Genes: SAG0076_RS120005 or WP_000239224.1
   MetaNetX MNXR28719

91. isopentadecanoyl-Phosphatidylglycerophosphate phosphohydrolase, EC 3.1.3.27
   Water + Phosphatidylglycerophosphate (13-methyltetradecanoyl, iso-C15) → Phosphatidylglycerol (13-methyltetradecanoyl, iso-C15) + hydrogenphosphate  (cytosol)
   Genes: SAG0076_RS111255
   MetaNetX MNXR28725

92. isohexadecanoyl-glycerol-3-phosphate O-acyltransferase, EC 2.3.1.15
   Glycerol 3-phosphate + proton + fa6coa,Iso-C16:0 CoA Isohexadecanoyl-CoA → 1-isohexadecanoyl-sn-glycerol 3-phosphate (14-methyl-pentadecanoyl, iso-C16) + Coenzyme A  (cytosol)
   Genes: WP_001021324.1 or (SAG0076_RS113765 and SAG0076_RS116380)
   MetaNetX MNXR28667

93. isohexadecanoyl-1-acylglycerol-3-phosphate O-acyltransferase, EC 2.3.1.51
   1-isohexadecanoyl-sn-glycerol 3-phosphate (14-methyl-pentadecanoyl, iso-C16) + fa6coa,Iso-C16:0 CoA Isohexadecanoyl-CoA → Coenzyme A + proton + 1,2-diisohexadecanoyl-sn-glycerol 3-phosphate (14-methyl-pentadecanoyl, iso-C16)  (cytosol)
   Genes: SAG0076_RS112840
   MetaNetX MNXR28676

94. isohexadecanoyl-phosphatidate cytidylyltransferase, EC 2.7.7.41
   CTP + proton + 1,2-diisohexadecanoyl-sn-glycerol 3-phosphate (14-methyl-pentadecanoyl, iso-C16) → CDP-1,2-diisohexadecanoylglycerol (14-methyl-pentadecanoyl, iso-C16) + Diphosphate  (cytosol)
   Genes: SAG0076_RS111985 or WP_000664683.1
   MetaNetX MNXR80506

95. isohexadecanoyl-CDPdiacylglycerolsn-glycerol-3-phosphate 3-phosphatidyltransferase, EC 2.7.8.5
   CDP-1,2-diisohexadecanoylglycerol (14-methyl-pentadecanoyl, iso-C16) + Glycerol 3-phosphate → CMP + proton + Phosphatidylglycerophosphate (14-methylpentadecanoyl, iso-C16)  (cytosol)
   Genes: SAG0076_RS120005 or WP_000239224.1
   MetaNetX MNXR28721

96. isohexadecanoyl-Phosphatidylglycerophosphate phosphohydrolase, EC 3.1.3.27
   Water + Phosphatidylglycerophosphate (14-methylpentadecanoyl, iso-C16) → Phosphatidylglycerol (14-methylpentadecanoyl, iso-C16) + hydrogenphosphate  (cytosol)
   Genes: SAG0076_RS111255
   MetaNetX MNXR28727

97. isoheptadecanoyl-glycerol-3-phosphate O-acyltransferase, EC 2.3.1.15
   Glycerol 3-phosphate + fa11coa, Iso-C17:0 CoA Isoheptadecanoyl-CoA → 1-isoheptadecanoyl-sn-glycerol 3-phosphate (15-methyl-hexadecanoyl, iso-C17) + Coenzyme A  (cytosol)
   Genes: WP_001021324.1 or (SAG0076_RS113765 and SAG0076_RS116380)
   MetaNetX MNXR28662

98. isoheptadecanoyl-1-acylglycerol-3-phosphate O-acyltransferase, EC 2.3.1.51
   1-isoheptadecanoyl-sn-glycerol 3-phosphate (15-methyl-hexadecanoyl, iso-C17) + fa11coa, Iso-C17:0 CoA Isoheptadecanoyl-CoA → Coenzyme A + 1,2-diisoheptadecanoyl-sn-glycerol 3-phosphate (15-methyl-hexadecanoyl, iso-C17)  (cytosol)
   Genes: SAG0076_RS112840
   MetaNetX MNXR28672

99. isoheptadecanoyl-phosphatidate cytidylyltransferase, EC 2.7.7.41
   CTP + proton + 1,2-diisoheptadecanoyl-sn-glycerol 3-phosphate (15-methyl-hexadecanoyl, iso-C17) → CDP-1,2-diisoheptadecanoylglycerol (15-methyl-hexadecanoyl, iso-C17) + Diphosphate  (cytosol)
   Genes: WP_000664683.1 or SAG0076_RS111985
   MetaNetX MNXR80501

100. isoheptadecanoyl-CDPdiacylglycerolsn-glycerol-3-phosphate 3-phosphatidyltransferase, EC 2.7.8.5
   CDP-1,2-diisoheptadecanoylglycerol (15-methyl-hexadecanoyl, iso-C17) + Glycerol 3-phosphate → CMP + proton + Phosphatidylglycerophosphate (15-methyl-hexadecanoyl, iso-C17)  (cytosol)
   Genes: SAG0076_RS120005 or WP_000239224.1
   MetaNetX MNXR28716

101. isoheptadecanoyl-Phosphatidylglycerophosphate phosphohydrolase, EC 3.1.3.27
   Water + Phosphatidylglycerophosphate (15-methyl-hexadecanoyl, iso-C17) → Phosphatidylglycerol (15-methyl-hexadecanoyl, iso-C17) + hydrogenphosphate  (cytosol)
   Genes: SAG0076_RS111255
   MetaNetX MNXR28722

102. isoheptadecanoyl-CDPdiacylglycerol-serine O-phosphatidyltransferase, EC 2.7.8.8
   CDP-1,2-diisoheptadecanoylglycerol (15-methyl-hexadecanoyl, iso-C17) + L-serine → CMP + proton + Phosphatidylserine (15-methyl-hexadecanoyl, iso-C17)  (cytosol)
   MetaNetX MNXR28683

103. isoheptadecanoyl-phosphatidylserine decarboxylase, EC 4.1.1.65
   proton + Phosphatidylserine (15-methyl-hexadecanoyl, iso-C17) → Carbon dioxide + Phosphatidylethanolamine (15-methyl-hexadecanoyl, iso-C17)  (cytosol)
   MetaNetX MNXR28689

104. isoheptadecanoyl-phosphatidic acid phosphatase, EC 3.1.3.4
   Water + 1,2-diisoheptadecanoyl-sn-glycerol 3-phosphate (15-methyl-hexadecanoyl, iso-C17) → 1,2-Diisoheptadecanoyl-sn-glycerol + hydrogenphosphate  (cytosol)
   MetaNetX MNXR28695

105. isoheptadecanoyl-Diacylglycerol kinase, EC 2.7.1.107
   1,2-Diisoheptadecanoyl-sn-glycerol + ATP → ADP + proton + 1,2-diisoheptadecanoyl-sn-glycerol 3-phosphate (15-methyl-hexadecanoyl, iso-C17)  (cytosol)
   Genes: SAG0076_RS116960 or WP_000177414.1 or WP_000744293.1 or WP_000833762.1
   MetaNetX MNXR28710

106. glycerol-3-phosphate cytidylyltransferase, EC 2.7.7.39
   CTP + Glycerol 3-phosphate + proton → CDPglycerol + Diphosphate  (cytosol)
   MetaNetX MNXR99874

107. Glycerol-3-Phosphate Dehydrogenase (NAD), EC 1.1.1.94
   Glycerol 3-phosphate + Nicotinamide adenine dinucleotide ⇌ Dihydroxyacetone phosphate + proton + Nicotinamide adenine dinucleotide - reduced  (cytosol)
   Genes: SAG0076_RS117440 or SAG0076_RS117440
   MetaNetX MNXR2438

108. glycerol-3-phosphate dehydrogenase (NADP), EC 1.1.1.94
   Glycerol 3-phosphate + Nicotinamide adenine dinucleotide phosphate → Dihydroxyacetone phosphate + proton + Nicotinamide adenine dinucleotide phosphate - reduced  (cytosol)
   Genes: SAG0076_RS117440 or SAG0076_RS117440
   Rhea 11099; KEGG R00844; MetaNetX MNXR99877

109. glycerol 3 phosphate oxidase, EC 1.1.3.21
   Glycerol 3-phosphate + O2 → Dihydroxyacetone phosphate + Hydrogen peroxide  (cytosol)
   Genes: SAG0076_RS118165 or WP_017646203.1
   MetaNetX MNXR14674

110. CTP:D-fructose-6-phosphate 1-phosphotransferase
   CTP + D-Fructose 6-phosphate ⇌ CDP + D-Fructose 1,6-bisphosphate + proton  (cytosol)
   Genes: SAG0076_RS111850

111. diacylglycerol kinase (n-C12:0), EC 2.7.1.107
   1,2-Diacyl-sn-glycerol (didodecanoyl, n-C12:0) + ATP → ADP + proton + 1,2-didodecanoyl-sn-glycerol 3-phosphate  (cytosol)
   Genes: SAG0076_RS116960 or WP_000833762.1 or WP_000177414.1 or WP_000744293.1
   MetaNetX MNXR94179

112. diacylglycerol kinase (n-C14:0), EC 2.7.1.107
   1,2-Diacyl-sn-glycerol (ditetradecanoyl, n-C14:0) + ATP → ADP + proton + 1,2-ditetradecanoyl-sn-glycerol 3-phosphate  (cytosol)
   Genes: SAG0076_RS116960 or WP_000177414.1 or WP_000744293.1 or WP_000833762.1
   MetaNetX MNXR94180

113. diacylglycerol kinase (n-C14:1), EC 2.7.1.107
   1,2-Diacyl-sn-glycerol (ditetradec-7-enoyl, n-C14:1) + ATP → ADP + proton + 1,2-ditetradec-7-enoyl-sn-glycerol 3-phosphate  (cytosol)
   Genes: WP_000833762.1 or WP_000177414.1 or WP_000744293.1 or SAG0076_RS116960
   MetaNetX MNXR94181

114. diacylglycerol kinase (n-C16:0), EC 2.7.1.107
   1,2-Diacyl-sn-glycerol (dihexadecanoyl, n-C16:0) + ATP → ADP + proton + 1,2-dihexadecanoyl-sn-glycerol 3-phosphate  (cytosol)
   Genes: WP_000177414.1 or WP_000744293.1 or WP_000833762.1 or SAG0076_RS116960
   MetaNetX MNXR82117

115. diacylglycerol kinase (n-C16:1), EC 2.7.1.107
   1,2-Diacyl-sn-glycerol (dihexadec-9-enoyl, n-C16:1) + ATP → ADP + proton + 1,2-dihexadec-9-enoyl-sn-glycerol 3-phosphate  (cytosol)
   Genes: WP_000177414.1 or WP_000744293.1 or WP_000833762.1 or SAG0076_RS116960
   MetaNetX MNXR94182

116. diacylglycerol kinase (n-C18:1), EC 2.7.1.107
   1,2-Diacyl-sn-glycerol (dioctadec-11-enoyl, n-C18:1) + ATP → ADP + proton + 1,2-dioctadec-11-enoyl-sn-glycerol 3-phosphate  (cytosol)
   Genes: WP_000177414.1 or WP_000744293.1 or WP_000833762.1 or SAG0076_RS116960
   MetaNetX MNXR94184

117. Ethanolamine-Phosphate Cytidylyltransferase, EC 2.7.7.14
   (2-Aminoethyl)phosphonate + CTP + proton → CMP-2-aminoethylphosphonate + Diphosphate  (cytosol)
   Genes: SAG0076_RS111010

118. Glycerophosphodiester Phosphodiesterase (Glycerophosphocholine), EC 3.1.4.2, 3.1.4.46
   sn-Glycero-3-phosphocholine + Water → Choline + Glycerol 3-phosphate + proton  (cytosol)
   Genes: WP_001878659.1 or SAG0076_RS118695
   Rhea 16064; KEGG R01030; MetaNetX MNXR100410

119. Choline dehydrogenase (NADP)
   Choline + Nicotinamide adenine dinucleotide phosphate ⇌ betaine aldehyde + proton + Nicotinamide adenine dinucleotide phosphate - reduced  (cytosol)
   Genes: SAG0076_RS113925 or SAG0076_RS113920 or QOR44_RS07990 [WP_001200719.1]

120. Choline Kinase, EC 2.7.1.32
   ATP + Choline → ADP + choline phosphate(1-) + proton  (cytosol)
   Genes: WP_000659719.1 or SAG0076_RS117250
   Rhea 12840; KEGG R01021; MetaNetX MNXR96702

121. Glycerophosphodiester phosphodiesterase (Glycerophosphoethanolamine), EC 3.1.4.46
   sn-Glycero-3-phosphoethanolamine + Water → Ethanolamine + Glycerol 3-phosphate + proton  (cytosol)
   Genes: SAG0076_RS118695 or WP_001878659.1
   MetaNetX MNXR2803

122. Glycerophosphodiester phosphodiesterase (Glycerophosphoglycerol), EC 3.1.4.46
   Glycerophosphoglycerol + Water → Glycerol 3-phosphate + Glycerol + proton  (cytosol)
   Genes: SAG0076_RS118695 or WP_001878659.1
   MetaNetX MNXR69183

123. anteisopentadecanoyl-Diacylglycerol kinase, EC 2.7.1.107
   1,2-Dianteisopentadecanoyl-sn-glycerol + ATP → ADP + proton + 1,2-dianteisopentadecanoyl-sn-glycerol 3-phosphate (12-methyl-tetradecanoyl, anteiso-C15)  (cytosol)
   Genes: WP_000744293.1 or WP_000177414.1 or WP_000833762.1 or SAG0076_RS116960
   MetaNetX MNXR28714

124. isohexadecanoyl-Diacylglycerol kinase, EC 2.7.1.107
   1,2-Diisohexadecanoyl-sn-glycerol + ATP → ADP + proton + 1,2-diisohexadecanoyl-sn-glycerol 3-phosphate (14-methyl-pentadecanoyl, iso-C16)  (cytosol)
   Genes: WP_000833762.1 or WP_000744293.1 or WP_000177414.1 or SAG0076_RS116960
   MetaNetX MNXR28715

125. isopentadecanoyl-Diacylglycerol kinase, EC 2.7.1.107
   1,2-Diisopentadecanoyl-sn-glycerol + ATP → ADP + proton + 1,2-diisopentadecanoyl-sn-glycerol 3-phosphate (13-methyl-tetradecanoyl, iso-C15)  (cytosol)
   Genes: SAG0076_RS116960 or WP_000744293.1 or WP_000177414.1 or WP_000833762.1
   MetaNetX MNXR28713

126. isotetradecanoyl-Diacylglycerol kinase, EC 2.7.1.107
   1,2-Diisotetradecanoyl-sn-glycerol + ATP → ADP + proton + 1,2-diisotetradecanoyl-sn-glycerol 3-phosphate (12-methyl-tridecanoyl, iso-C14)  (cytosol)
   Genes: SAG0076_RS116960 or WP_000177414.1 or WP_000744293.1 or WP_000833762.1
   MetaNetX MNXR28712

127. Lysolecithin 2,3-acylmutase
   2-Acyl-Sn-Glycero-3-Phosphocholine ⇌ lysophosphatidylcholine  (cytosol)
   Genes: SAG0076_RS113355 or glmM [WP_000521427.1]

128. CTP:N-methylethanolamine-phosphate cytidylyltransferase
   N-methylethanolaminium phosphate(1-) + CTP + proton ⇌ CDP-N-methylethanolamine + Diphosphate  (cytosol)
   Genes: SAG0076_RS119130 or WP_001865311.1

129. Phosphoethanolamine Cytidyltransferase, EC 2.7.7.14
   CTP + O-phosphonatoethanaminium(1-) + proton → CDP-ethanolamine(1-) + Diphosphate  (cytosol)
   Genes: SAG0076_RS111010
   Rhea 24595; KEGG R02038; MetaNetX MNXR102498

130. Alkyl Acylglycerol Phosphoethanolamine Transferase
   1-alkyl 2-acylglycerol + CDP-ethanolamine(1-) + proton → 1-alkyl 2-acylglycerol 3-phosphoethanolamine + CMP + Water  (cytosol)
   Genes: SAG0076_RS118235 or mraY [WP_000480020.1]

Genes: SAG0076_RS117740, fabD, SAG0076_RS112840, SAG0076_RS118235, mraY, SAG0076_RS113925, SAG0076_RS113920, QOR44_RS07990, WP_000659719.1, SAG0076_RS117250, SAG0076_RS115865, SAG0076_RS111850, SAG0076_RS116960, WP_000833762.1, WP_000177414.1, WP_000744293.1, WP_000664683.1, SAG0076_RS111985, SAG0076_RS111010, WP_001021324.1, SAG0076_RS116380, SAG0076_RS113765, SAG0076_RS117440, SAG0076_RS118165, WP_017646203.1, QOR44_RS01865, SAG0076_RS116545, SAG0076_RS118450, QOR44_RS09470, glpK, SAG0076_RS118160, WP_001878659.1, SAG0076_RS118695, SAG0076_RS113355, glmM, SAG0076_RS119130, WP_001865311.1, SAG0076_RS111255, WP_000239224.1, SAG0076_RS120005

Subsystem: Glycerophospholipid metabolism